Novobiocin biosynthesis - Helicobacter pylori Shi417
KEGG pathway hhr00401
Organism: Helicobacter pylori Shi417 (Prokaryotes > Bacteria > Campylobacterota > Helicobacter)
Derived from the reference map by orthology, which does not show that the pathway is active here.
Class: Metabolism > Biosynthesis of other secondary metabolites

Reactions
L-Tyrosine <=> 3-(4-Hydroxyphenyl)pyruvate. L-Tyrosine + 2-Oxoglutarate <=> 3-(4-Hydroxyphenyl)pyruvate + L-Glutamate (R00734, EC 2.6.1.1). Catalysed by aspartate aminotransferase: HPSH417_03240.
Prephenate => 3-(4-Hydroxyphenyl)pyruvate. Prephenate + NAD+ <=> 3-(4-Hydroxyphenyl)pyruvate + CO2 + NADH + H+ (R01728, EC 1.3.1.12). Catalysed by prephenate dehydrogenase: HPSH417_06790.
